One subsystem of output_orthofinder_from_CFT073 (PaulineGHG/aucomana), a genome-scale metabolic model of an organism or community that the file does not name: 7 reactions and 20 genes.

1. Acetate kinase
   ATP + acetate <-> ADP + acetyl phosphate  (cytosol)
   Genes: (SF3155) or (SF2372)

2. Phosphate acetyltransferase
   phosphate + acetyl-CoA <-> acetyl phosphate + CoA  (cytosol)
   Genes: SF2373

3. Formate hydrogenlyase
   H+ + formate -> CO2 + H2  (cytosol)
   Genes: (SF2740) or (SF2741) or (SF2739) or (SF2533) or (SF2738 and SF2530)

4. Fumarate hydratase class II
   (S)-malate <-> H2O + fumarate  (cytosol)
   Genes: (SF1635) or (SF4101) or (SF1634)

5. Fumarate reductase 13 kDa hydrophobic protein
   a menaquinol + fumarate <-> a menaquinone + succinate  (cytosol)
   Genes: (SF4309) or (SF4311) or (SF4312) or (SF4310)

6. NAD-dependent malic enzyme
   (S)-malate + NAD+ <-> oxaloacetate + NADH + H+  (cytosol)
   Genes: (SF3276) or (SF1746)

7. Putative conserved protein
   formate + acetyl-CoA <-> pyruvate + CoA  (cytosol)
   Genes: (SF4028) or (SF0773)

Subsystem: (S)-lactate fermentation to propanoate, acetate and hydrogen